Shigella dysenteriae Sd197 (cnapy-org/metabolic-pathway-maps): Transport
Organism: Shigella dysenteriae Sd197
15 reactions and 7 genes.

- Glycine betaine [periplasm] + H+ [periplasm] → Glycine betaine [cytosol] + H+ [cytosol]. Glycine betaine transport via proton symport (periplasm), encoded by proP.
- Glycine betaine [periplasm] + H+ [periplasm] ⇌ Glycine betaine [cytosol] + H+ [cytosol]. Glycine betaine transport via proton symport (periplasm), encoded by proP.
- H+ [periplasm] + Octadecenoate (n-C18:1) [periplasm] → H+ [cytosol] + Octadecenoate (n-C18:1) [cytosol]. Octadecenoate transport via proton symport, encoded by vacJ.
- H+ [periplasm] + Hexadecanoate (n-C16:0) [periplasm] → H+ [cytosol] + Hexadecanoate (n-C16:0) [cytosol]. Hexadecanoate transport via proton symport, encoded by fadL.
- 1-deoxy-D-xylulose [extracellular space] ⇌ 1-deoxy-D-xylulose [periplasm]. 1-deoxy-d-xyluose transport, encoded by ompC.
- N Ribosylnicotinamide [periplasm] → N Ribosylnicotinamide [cytosol]. Nicotinamide riboside transport, encoded by pnuC.
- H+ [periplasm] + Octadecanoate (n-C18:0) [periplasm] → H+ [cytosol] + Octadecanoate (n-C18:0) [cytosol]. Octadecanoate transport via proton symport, encoded by vacJ.
- L-gulonate [extracellular space] ⇌ L-gulonate [periplasm]. L-gulonate transport, encoded by ompC.
- H+ [periplasm] + Tetradecanoate (n-C14:0) [periplasm] → H+ [cytosol] + Tetradecanoate (n-C14:0) [cytosol]. Tetradecanoate transport via proton symport, encoded by yfdC.
- Dodecanoate (n-C12:0) [periplasm] + H+ [periplasm] → Dodecanoate (n-C12:0) [cytosol] + H+ [cytosol]. Dodecanoate transport via proton symport, encoded by yfdC.
- H+ [periplasm] + Myo-Inositol [periplasm] → H+ [cytosol] + Myo-Inositol [cytosol]. Myo-inositol transport, no gene assigned.
- H+ [extracellular space] + Myo-Inositol [extracellular space] ⇌ H+ [cytosol] + Myo-Inositol [cytosol]. Inositol transport in via proton symport, no gene assigned.
- Tricarballylate [extracellular space] → Tricarballylate [periplasm]. Tricarballylate transport into periplasm, no gene assigned.
- L-Leucine [periplasm] + Sodium [periplasm] ⇌ L-Leucine [cytosol] + Sodium [cytosol]. L-leucine transport in via sodium symport, encoded by brnQ.
- 4-Hydroxy-L-threonine [extracellular space] ⇌ 4-Hydroxy-L-threonine [periplasm]. 4-hydroxy-L-threonine transport, encoded by ompC.

Genes: proP, vacJ, fadL, ompC, pnuC, yfdC, brnQ